Pathway: Biosynthesis of secondary metabolites - Bacillus spizizenii T30 (part 3 of 3)
KEGG pathway bit01110
Organism: Bacillus spizizenii T30 (Prokaryotes > Bacteria > Bacilli > Bacillus)
The steps and any description are KEGG's general ones. This genome's genes are matched to them by orthology.

## Further reactions
L-Ornithine <=> L-Glutamate 5-semialdehyde. L-Ornithine + 2-Oxoglutarate <=> L-Glutamate 5-semialdehyde + L-Glutamate (R00667, EC 2.6.1.13). Catalysed by ornithine--oxo-acid transaminase: rocD (BIS30_10010).
L-Glutamate 5-semialdehyde <=> L-Glutamyl 5-phosphate. L-Glutamate 5-semialdehyde + Orthophosphate + NADP+ <=> L-Glutamyl 5-phosphate + NADPH + H+ (R03313, EC 1.2.1.41). Catalysed by glutamate-5-semialdehyde dehydrogenase: proA (BIS30_17340).
N-Acetyl-L-glutamate 5-semialdehyde <=> N-Acetyl-L-glutamate 5-phosphate. N-Acetyl-L-glutamate 5-semialdehyde + Orthophosphate + NADP+ <=> N-Acetyl-L-glutamate 5-phosphate + NADPH + H+ (R03443, EC 1.2.1.38). Catalysed by N-acetyl-gamma-glutamyl-phosphate reductase: BIS30_16290.
S-Adenosylmethioninamine + Putrescine <=> Spermidine. S-Adenosylmethioninamine + Putrescine <=> 5'-Methylthioadenosine + Spermidine (R01920, EC 2.5.1.16). Catalysed by spermidine synthase: BIS30_08470.
sn-Glycerol 3-phosphate <=> Glycerone phosphate. sn-Glycerol 3-phosphate + NAD+ <=> Glycerone phosphate + NADH + H+ (R00842, EC 1.1.1.94). Catalysed by glycerol-3-phosphate dehydrogenase (NAD(P)+): gpsA (BIS30_01065).
sn-Glycerol 3-phosphate <=> Glycerone phosphate. sn-Glycerol 3-phosphate + NADP+ <=> Glycerone phosphate + NADPH + H+ (R00844, EC 1.1.1.94). Catalysed by glycerol-3-phosphate dehydrogenase (NAD(P)+): gpsA.
sn-Glycerol 3-phosphate <=> Glycerone phosphate. sn-Glycerol 3-phosphate + FAD <=> Glycerone phosphate + FADH2 (R00848, EC 1.1.5.3). Catalysed by glycerol-3-phosphate dehydrogenase: BIS30_15340.
sn-Glycerol 3-phosphate <=> 1-Acyl-sn-glycerol 3-phosphate. Acyl phosphate + sn-Glycerol 3-phosphate <=> 1-Acyl-sn-glycerol 3-phosphate + Orthophosphate (R12241, EC 2.3.1.275). Catalysed by acyl phosphate:glycerol-3-phosphate acyltransferase: BIS30_19900.
D-Ribulose 5-phosphate <=> D-Xylulose 5-phosphate (R01529, EC 5.1.3.1). Catalysed by ribulose-phosphate 3-epimerase: BIS30_18740.
2-Polyprenyl-6-methoxy-1,4-benzoquinone <=> 2-Polyprenyl-3-methyl-6-methoxy-1,4-benzoquinone. 2-Polyprenyl-6-methoxy-1,4-benzoquinone + S-Adenosyl-L-methionine <=> 2-Polyprenyl-3-methyl-6-methoxy-1,4-benzoquinone + S-Adenosyl-L-homocysteine (R08774). Catalysed by demethylmenaquinone methyltransferase / 2-methoxy-6-polyprenyl-1,4-benzoquinol methylase: BIS30_01025.
D-Fructose 6-phosphate <=> D-Fructose 1,6-bisphosphate. ATP + D-Fructose 6-phosphate <=> ADP + D-Fructose 1,6-bisphosphate (R00756, EC 2.7.1.11). Catalysed by 6-phosphofructokinase 1: BIS30_04030.
D-Fructose 1,6-bisphosphate <=> Glycerone phosphate + D-Glyceraldehyde 3-phosphate (R01068, EC 4.1.2.13). Catalysed by fructose-bisphosphate aldolase, class II: BIS30_08285.
D-Glyceraldehyde 3-phosphate <=> Glycerone phosphate (R01015, EC 5.3.1.1). Catalysed by triosephosphate isomerase (TIM): tpiA (BIS30_06625).
D-Glyceraldehyde 3-phosphate <=> 3-Phospho-D-glyceroyl phosphate. D-Glyceraldehyde 3-phosphate + Orthophosphate + NAD+ <=> 3-Phospho-D-glyceroyl phosphate + NADH + H+ (R01061, EC 1.2.1.12, 1.2.1.59). Catalysed by glyceraldehyde 3-phosphate dehydrogenase (phosphorylating): BIS30_06640; glyceraldehyde-3-phosphate dehydrogenase (NAD(P)+) (phosphorylating): BIS30_03940.
D-Glyceraldehyde 3-phosphate <=> 3-Phospho-D-glyceroyl phosphate. D-Glyceraldehyde 3-phosphate + Orthophosphate + NADP+ <=> 3-Phospho-D-glyceroyl phosphate + NADPH + H+ (R01063, EC 1.2.1.59). Catalysed by glyceraldehyde-3-phosphate dehydrogenase (NAD(P)+) (phosphorylating): BIS30_03940.
D-Glyceraldehyde 3-phosphate + D-Fructose 6-phosphate <=> D-Erythrose 4-phosphate + D-Xylulose 5-phosphate. D-Fructose 6-phosphate + D-Glyceraldehyde 3-phosphate <=> D-Erythrose 4-phosphate + D-Xylulose 5-phosphate (R01067, EC 2.2.1.1). Catalysed by transketolase: BIS30_02755, BIS30_02760, BIS30_19805.
D-Glyceraldehyde 3-phosphate + Sedoheptulose 7-phosphate <=> D-Xylulose 5-phosphate + D-Ribose 5-phosphate. Sedoheptulose 7-phosphate + D-Glyceraldehyde 3-phosphate <=> D-Ribose 5-phosphate + D-Xylulose 5-phosphate (R01641, EC 2.2.1.1). Catalysed by transketolase: BIS30_02755, BIS30_02760, BIS30_19805.
D-Ribose 5-phosphate <=> 5-Phospho-alpha-D-ribose 1-diphosphate. ATP + D-Ribose 5-phosphate <=> AMP + 5-Phospho-alpha-D-ribose 1-diphosphate (R01049, EC 2.7.6.1). Catalysed by ribose-phosphate pyrophosphokinase: BIS30_10670.
D-Ribose 5-phosphate <=> D-Ribulose 5-phosphate (R01056, EC 5.3.1.6). Catalysed by ribose 5-phosphate isomerase B: BIS30_08180.
D-Glyceraldehyde 3-phosphate + Sedoheptulose 7-phosphate <=> D-Erythrose 4-phosphate + D-Fructose 6-phosphate. Sedoheptulose 7-phosphate + D-Glyceraldehyde 3-phosphate <=> D-Erythrose 4-phosphate + D-Fructose 6-phosphate (R08575, EC 2.2.1.2). Catalysed by transaldolase: BIS30_08280.
D-Fructose 6-phosphate <=> D-Fructose 1,6-bisphosphate. D-Fructose 1,6-bisphosphate + H2O <=> D-Fructose 6-phosphate + Orthophosphate (R00762, EC 3.1.3.11). Catalysed by fructose-1,6-bisphosphatase II: glpX (BIS30_08270); fructose-1,6-bisphosphatase III: BIS30_09925.
2-Oxoadipate <=> Glutaryl-CoA. 2-Oxoadipate + CoA + NAD+ <=> Glutaryl-CoA + CO2 + NADH + H+ (R01933, EC 1.2.1.-). Catalysed by dihydrolipoyl dehydrogenase: BIS30_01745, acoL, BIS30_18120; 2-oxoglutarate dehydrogenase E2 component (dihydrolipoamide succinyltransferase): BIS30_00210.
Deacetylcephalosporin C <=> Cephalosporin C. Cephalosporin C + H2O <=> Deacetylcephalosporin C + Acetate (R03062, EC 3.1.1.41). Catalysed by cephalosporin-C deacetylase: BIS30_12135.
Indole <=> L-Tryptophan. L-Serine + Indole <=> L-Tryptophan + H2O (R00674, EC 4.2.1.20). Catalysed by tryptophan synthase alpha chain: BIS30_00960; tryptophan synthase beta chain: BIS30_00965.
S-Adenosyl-L-methionine <=> S-Adenosylmethioninamine. S-Adenosyl-L-methionine + H+ <=> S-Adenosylmethioninamine + CO2 (R00178, EC 4.1.1.50). Catalysed by S-adenosylmethionine decarboxylase: BIS30_03935.
2,3,4,5-Tetrahydrodipicolinate <=> N-Acetyl-L-2-amino-6-oxopimelate. 2,3,4,5-Tetrahydrodipicolinate + Acetyl-CoA + H2O <=> N-Acetyl-L-2-amino-6-oxopimelate + CoA (R04364, EC 2.3.1.89). Catalysed by tetrahydrodipicolinate N-acetyltransferase: BIS30_17890.
L-Arginine <=> Urea + L-Ornithine. L-Arginine + H2O <=> L-Ornithine + Urea (R00551, EC 3.5.3.1). Catalysed by arginase: BIS30_10000.
L-Arginine <=> Agmatine. L-Arginine <=> Agmatine + CO2 (R00566, EC 4.1.1.19). Catalysed by arginine decarboxylase: BIS30_18140.
Agmatine <=> Putrescine. Agmatine + H2O <=> Putrescine + Urea (R01157, EC 3.5.3.11). Catalysed by agmatinase: BIS30_08465.
Prephenate <=> 3-(4-Hydroxyphenyl)pyruvate. Prephenate + NAD+ <=> 3-(4-Hydroxyphenyl)pyruvate + CO2 + NADH + H+ (R01728, EC 1.3.1.12). Catalysed by prephenate dehydrogenase: BIS30_00950.
Isocitrate <=> Oxalosuccinate. Isocitrate + NADP+ <=> Oxalosuccinate + NADPH + H+ (R01899, EC 1.1.1.42). Catalysed by isocitrate dehydrogenase: BIS30_04000.
Oxalosuccinate <=> 2-Oxoglutarate. Oxalosuccinate <=> 2-Oxoglutarate + CO2 (R00268, EC 1.1.1.42). Catalysed by isocitrate dehydrogenase: BIS30_04000.
(S)-Malate <=> Fumarate. (S)-Malate <=> Fumarate + H2O (R01082, EC 4.2.1.2). Catalysed by fumarate hydratase, class II: BIS30_02645, BIS30_06120.
D-Glucose 1-phosphate <=> alpha-D-Glucose 6-phosphate (R00959, EC 5.4.2.2). Catalysed by phosphoglucomutase: BIS30_15345.
alpha-D-Glucose 6-phosphate <=> beta-D-Glucose 6-phosphate (R02739, EC 5.3.1.9). Catalysed by glucose-6-phosphate isomerase: BIS30_05225.
beta-D-Glucose 6-phosphate <=> D-Glucono-1,5-lactone 6-phosphate. beta-D-Glucose 6-phosphate + NADP+ <=> D-Glucono-1,5-lactone 6-phosphate + NADPH + H+ (R02736, EC 1.1.1.363, 1.1.1.49). Catalysed by glucose-6-phosphate 1-dehydrogenase: BIS30_01635.
D-Glucono-1,5-lactone 6-phosphate <=> 6-Phospho-D-gluconate. D-Glucono-1,5-lactone 6-phosphate + H2O <=> 6-Phospho-D-gluconate (R02035, EC 3.1.1.31). Catalysed by 6-phosphogluconolactonase: BIS30_17280.
6-Phospho-D-gluconate <=> D-Ribulose 5-phosphate. 6-Phospho-D-gluconate + NADP+ <=> D-Ribulose 5-phosphate + CO2 + NADPH + H+ (R01528, EC 1.1.1.44). Catalysed by 6-phosphogluconate dehydrogenase: BIS30_01640, BIS30_02620, BIS30_09885.
6-Phospho-D-gluconate <=> D-Ribulose 5-phosphate. 6-Phospho-D-gluconate + NAD+ <=> D-Ribulose 5-phosphate + CO2 + NADH + H+ (R10221, EC 1.1.1.343). Catalysed by 6-phosphogluconate dehydrogenase: BIS30_01640, BIS30_02620, BIS30_09885.
beta-D-Glucose 6-phosphate <=> D-Glucono-1,5-lactone 6-phosphate. beta-D-Glucose 6-phosphate + NAD+ <=> D-Glucono-1,5-lactone 6-phosphate + NADH + H+ (R10907, EC 1.1.1.363). Catalysed by glucose-6-phosphate 1-dehydrogenase: BIS30_01635.
alpha-D-Glucose 6-phosphate <=> beta-D-Fructose 6-phosphate (R02740, EC 5.3.1.9). Catalysed by glucose-6-phosphate isomerase: BIS30_05225.
alpha-D-Glucose 6-phosphate <=> D-Fructose 6-phosphate (R13199, EC 5.3.1.9). Catalysed by glucose-6-phosphate isomerase: BIS30_05225.
D-Glucose 1-phosphate <=> D-Glucose 6-phosphate (R08639, EC 5.4.2.2). Catalysed by phosphoglucomutase: BIS30_15345.
D-Glucose 6-phosphate <=> D-Glucose. ATP + D-Glucose <=> ADP + D-Glucose 6-phosphate (R00299, EC 2.7.1.2). Catalysed by glucokinase: BIS30_02165.
D-Gluconic acid <=> 6-Phospho-D-gluconate. ATP + D-Gluconic acid <=> ADP + 6-Phospho-D-gluconate (R01737, EC 2.7.1.12). Catalysed by gluconokinase: BIS30_09875.
D-Glucose 6-phosphate <=> D-Fructose 6-phosphate (R00771, EC 5.3.1.9). Catalysed by glucose-6-phosphate isomerase: BIS30_05225.
1D-myo-Inositol 3-phosphate <=> myo-Inositol. 1D-myo-Inositol 3-phosphate + H2O <=> myo-Inositol + Orthophosphate (R01187, EC 3.1.3.25). Catalysed by myo-inositol-1(or 4)-monophosphatase: BIS30_18160.
myo-Inositol <=> 2,4,6/3,5-Pentahydroxycyclohexanone. myo-Inositol + NAD+ <=> 2,4,6/3,5-Pentahydroxycyclohexanone + NADH + H+ (R01183, EC 1.1.1.18). Catalysed by myo-inositol 2-dehydrogenase / D-chiro-inositol 1-dehydrogenase: BIS30_03285, BIS30_09725, BIS30_13345.
Starch <=> D-Glucose 1-phosphate. Starch + Orthophosphate <=> Amylose + D-Glucose 1-phosphate (R02111, EC 2.4.1.1). Catalysed by glycogen phosphorylase: BIS30_04860; pullulanase: BIS30_04345.
Starch <=> Maltose + Dextrin. Starch <=> Dextrin + Maltose (R02112, EC 3.2.1.1). Catalysed by alpha-amylase: BIS30_12065.
Maltodextrin <=> Maltose. Maltodextrin + H2O <=> Maltose (R11262, EC 3.2.1.1). Catalysed by alpha-amylase: BIS30_12065.
L-Homoserine <=> O-Succinyl-L-homoserine. Succinyl-CoA + L-Homoserine <=> CoA + O-Succinyl-L-homoserine (R01777, EC 2.3.1.46). Catalysed by homoserine O-succinyltransferase/O-acetyltransferase: BIS30_00585.
O-Succinyl-L-homoserine <=> Succinate + L-Cystathionine. O-Succinyl-L-homoserine + L-Cysteine <=> L-Cystathionine + Succinate (R03260, EC 2.5.1.48). Catalysed by cystathionine gamma-synthase: BIS30_16650.
Succinate <=> Succinyl-CoA. ATP + Succinate + CoA <=> ADP + Orthophosphate + Succinyl-CoA (R00405, EC 6.2.1.5). Catalysed by succinyl-CoA synthetase alpha subunit: BIS30_18905; succinyl-CoA synthetase beta subunit: sucC (BIS30_18900).
Succinate <=> Fumarate. Quinone + Succinate <=> Hydroquinone + Fumarate (R02164, EC 1.3.5.1). Catalysed by succinate dehydrogenase flavoprotein subunit: sdhA (BIS30_03635); succinate dehydrogenase iron-sulfur subunit: sdhB (BIS30_03630); succinate dehydrogenase cytochrome b subunit: BIS30_03640.
L-Threonine <=> 2-Oxobutanoate. L-Threonine <=> 2-Oxobutanoate + Ammonia (R00996, EC 4.3.1.19). Catalysed by threonine dehydratase: BIS30_00515.
Penicillin <=> 6-Aminopenicillanate. Penicillin + H2O <=> Carboxylate + 6-Aminopenicillanate (R02170, EC 3.5.1.11). Catalysed by penicillin V amidase: BIS30_09645.
Penicillin <=> Penicilloic acid. Penicillin + H2O <=> Penicilloic acid (R06363, EC 3.5.2.6). Catalysed by beta-lactamase class A: BIS30_20625.
Fe-coproporphyrin III <=> Coproporphyrin III. Fe-coproporphyrin III + 2 H+ <=> Coproporphyrin III + Fe2+ (R11329, EC 4.99.1.9). Catalysed by protoporphyrin/coproporphyrin ferrochelatase: BIS30_15770.
Aminofructose 6-phosphate <=> Iminoerythrose 4-phosphate. Aminofructose 6-phosphate + D-Ribose 5-phosphate <=> Iminoerythrose 4-phosphate + Sedoheptulose 7-phosphate (R06590, EC 2.2.1.1). Catalysed by transketolase: BIS30_02755, BIS30_02760, BIS30_19805.
AMP <=> ADP. ATP + AMP <=> 2 ADP (R00127, EC 2.7.4.3). Catalysed by adenylate kinase: BIS30_11135.
IMP <=> 1-(5'-Phosphoribosyl)-5-formamido-4-imidazolecarboxamide. IMP + H2O <=> 1-(5'-Phosphoribosyl)-5-formamido-4-imidazolecarboxamide (R01127, EC 3.5.4.10). Catalysed by phosphoribosylaminoimidazolecarboxamide formyltransferase / IMP cyclohydrolase: purH (BIS30_13865).
IMP <=> Xanthosine 5'-phosphate. IMP + NAD+ + H2O <=> Xanthosine 5'-phosphate + NADH + H+ (R01130, EC 1.1.1.205). Catalysed by IMP dehydrogenase: BIS30_10425.
Xanthosine 5'-phosphate <=> Xanthine. Xanthosine 5'-phosphate + Diphosphate <=> Xanthine + 5-Phospho-alpha-D-ribose 1-diphosphate (R02142, EC 2.4.2.22, 2.4.2.8). Catalysed by hypoxanthine phosphoribosyltransferase: BIS30_10765; xanthine phosphoribosyltransferase: BIS30_00675.
Xanthosine 5'-phosphate <=> Xanthosine. Xanthosine 5'-phosphate + H2O <=> Xanthosine + Orthophosphate (R02719, EC 3.1.3.5). Catalysed by 5'-nucleotidase: BIS30_05745; 2',3'-cyclic-nucleotide 2'-phosphodiesterase / 3'-nucleotidase / 5'-nucleotidase: cpdB (BIS30_14515).
Xanthosine <=> Xanthine. Xanthosine + Orthophosphate <=> Xanthine + alpha-D-Ribose 1-phosphate (R02297, EC 2.4.2.1). Catalysed by purine-nucleoside phosphorylase: BIS30_01400; purine-nucleoside phosphorylase: BIS30_00345.
L-Asparagine <=> L-Aspartate. L-Asparagine + H2O <=> L-Aspartate + Ammonia (R00485, EC 3.5.1.1). Catalysed by L-asparaginase: BIS30_01450.
Sulfate <=> Adenylyl sulfate. ATP + Sulfate <=> Diphosphate + Adenylyl sulfate (R00529, EC 2.7.7.4). Catalysed by sulfate adenylyltransferase: sat (BIS30_16170), sat (BIS30_18640).
L-Asparagine <=> L-Aspartate. ATP + L-Aspartate + L-Glutamine + H2O <=> AMP + Diphosphate + L-Asparagine + L-Glutamate (R00578, EC 6.3.5.4). Catalysed by asparagine synthase (glutamine-hydrolysing): BIS30_16105.
N-Acetylornithine <=> L-Ornithine. N-Acetylornithine + H2O <=> Acetate + L-Ornithine (R00669, EC 3.5.1.16). Catalysed by acetylornithine deacetylase: BIS30_00400.
(S)-Lactate <=> Pyruvate. (S)-Lactate + NAD+ <=> Pyruvate + NADH + H+ (R00703, EC 1.1.1.27). Catalysed by L-lactate dehydrogenase: BIS30_12070.
Ethanol <=> Acetaldehyde. Ethanol + NADP+ <=> Acetaldehyde + NADPH + H+ (R00746, EC 1.1.1.2). Catalysed by alcohol dehydrogenase (NADP+): BIS30_02870.
Ethanol <=> Acetaldehyde. Ethanol + NAD+ <=> Acetaldehyde + NADH + H+ (R00754, EC 1.1.1.1). Catalysed by S-(hydroxymethyl)glutathione dehydrogenase / alcohol dehydrogenase: BIS30_02825.
5-Phosphoribosylamine <=> 5-Phospho-alpha-D-ribose 1-diphosphate. 5-Phosphoribosylamine + Diphosphate + L-Glutamate <=> L-Glutamine + 5-Phospho-alpha-D-ribose 1-diphosphate + H2O (R01072, EC 2.4.2.14). Catalysed by amidophosphoribosyltransferase: BIS30_13850.
L-Leucine <=> 4-Methyl-2-oxopentanoate. L-Leucine + H2O + NAD+ <=> 4-Methyl-2-oxopentanoate + Ammonia + NADH + H+ (R01088, EC 1.4.1.9). Catalysed by leucine dehydrogenase: BIS30_01755.
L-Leucine <=> 4-Methyl-2-oxopentanoate. L-Leucine + 2-Oxoglutarate <=> 4-Methyl-2-oxopentanoate + L-Glutamate (R01090, EC 2.6.1.42). Catalysed by branched-chain amino acid aminotransferase: BIS30_09055, BIS30_11730.
Butanoyl-CoA <=> Crotonoyl-CoA. Butanoyl-CoA + FAD <=> FADH2 + Crotonoyl-CoA (R01175, EC 1.3.8.1). Catalysed by butyryl-CoA dehydrogenase: BIS30_08310.
alpha-D-Glucose <=> beta-D-Glucose (R01602, EC 5.1.3.3). Catalysed by aldose 1-epimerase: BIS30_20065.
beta-D-Glucose <=> beta-D-Glucose 6-phosphate. ATP + beta-D-Glucose <=> ADP + beta-D-Glucose 6-phosphate (R01600, EC 2.7.1.2). Catalysed by glucokinase: BIS30_02165.
Apo-[acyl-carrier protein] <=> Acyl-carrier protein. CoA + Apo-[acyl-carrier protein] <=> Adenosine 3',5'-bisphosphate + Acyl-carrier protein (R01625, EC 2.7.8.7). Catalysed by holo-[acyl-carrier protein] synthase: BIS30_12910.
alpha-D-Glucose <=> alpha-D-Glucose 6-phosphate. ATP + alpha-D-Glucose <=> ADP + alpha-D-Glucose 6-phosphate (R01786, EC 2.7.1.2). Catalysed by glucokinase: BIS30_02165.
N-Acetylornithine <=> N-Acetyl-L-glutamate 5-semialdehyde. N-Acetylornithine + 2-Oxoglutarate <=> N-Acetyl-L-glutamate 5-semialdehyde + L-Glutamate (R02283, EC 2.6.1.11). Catalysed by acetylornithine/N-succinyldiaminopimelate aminotransferase: argD (BIS30_16305).
N6-Acetyl-LL-2,6-diaminoheptanedioate <=> LL-2,6-Diaminoheptanedioate. N6-Acetyl-LL-2,6-diaminoheptanedioate + H2O <=> Acetate + LL-2,6-Diaminoheptanedioate (R02733, EC 3.5.1.47). Catalysed by N-acetyldiaminopimelate deacetylase: BIS30_17895.
(R,R)-Butane-2,3-diol <=> (R)-Acetoin. (R,R)-Butane-2,3-diol + NAD+ <=> (R)-Acetoin + NADH + H+ (R02946, EC 1.1.1.4). Catalysed by (R,R)-butanediol dehydrogenase / meso-butanediol dehydrogenase / diacetyl reductase: BIS30_13705; meso-butanediol dehydrogenase / (S,S)-butanediol dehydrogenase / diacetyl reductase: BIS30_20515.
(S)-3-Hydroxybutanoyl-CoA <=> Crotonoyl-CoA. (S)-3-Hydroxybutanoyl-CoA <=> Crotonoyl-CoA + H2O (R03026, EC 4.2.1.150). Catalysed by short-chain-enoyl-CoA hydratase: BIS30_19990.
(S)-2-Methylbutanoyl-CoA <=> 2-Methylbut-2-enoyl-CoA. (S)-2-Methylbutanoyl-CoA + Acceptor <=> 2-Methylbut-2-enoyl-CoA + Reduced acceptor (R03172, EC 1.3.8.1). Catalysed by butyryl-CoA dehydrogenase: BIS30_08310.
Links (S)-2-Methylbutanoyl-CoA and CoA. (S)-2-Methylbutanoyl-CoA + Enzyme N6-(dihydrolipoyl)lysine <=> CoA + [Dihydrolipoyllysine-residue (2-methylpropanoyl)transferase] S-(2-methylbutanoyl)dihydrolipoyllysine (R03174, EC 2.3.1.168). Catalysed by 2-oxoisovalerate dehydrogenase E2 component (dihydrolipoyl transacylase): BIS30_01730.
(S,S)-Butane-2,3-diol <=> (S)-Acetoin. (S,S)-Butane-2,3-diol + NAD+ <=> (S)-Acetoin + NADH + H+ (R03707, EC 1.1.1.76). Catalysed by meso-butanediol dehydrogenase / (S,S)-butanediol dehydrogenase / diacetyl reductase: BIS30_20515; meso-butanediol dehydrogenase / (S,S)-butanediol dehydrogenase / diacetyl reductase: BIS30_09795.
5-Phosphoribosylamine <=> 5'-Phosphoribosylglycinamide. ATP + 5-Phosphoribosylamine + Glycine <=> ADP + Orthophosphate + 5'-Phosphoribosylglycinamide (R04144, EC 6.3.4.13). Catalysed by phosphoribosylamine---glycine ligase: BIS30_13870.
5'-Phosphoribosylglycinamide <=> 5'-Phosphoribosyl-N-formylglycinamide. 10-Formyltetrahydrofolate + 5'-Phosphoribosylglycinamide <=> Tetrahydrofolate + 5'-Phosphoribosyl-N-formylglycinamide (R04325, EC 2.1.2.2). Catalysed by phosphoribosylglycinamide formyltransferase 1: BIS30_13860.
5'-Phosphoribosyl-N-formylglycinamide <=> 2-(Formamido)-N1-(5'-phosphoribosyl)acetamidine. ATP + 5'-Phosphoribosyl-N-formylglycinamide + L-Glutamine + H2O <=> ADP + Orthophosphate + 2-(Formamido)-N1-(5'-phosphoribosyl)acetamidine + L-Glutamate (R04463, EC 6.3.5.3). Catalysed by phosphoribosylformylglycinamidine synthase subunit PurS: BIS30_13835; phosphoribosylformylglycinamidine synthase subunit PurQ / glutaminase: BIS30_13840; phosphoribosylformylglycinamidine synthase subunit PurL: BIS30_13845.
2-(Formamido)-N1-(5'-phosphoribosyl)acetamidine <=> Aminoimidazole ribotide. ATP + 2-(Formamido)-N1-(5'-phosphoribosyl)acetamidine <=> ADP + Orthophosphate + Aminoimidazole ribotide (R04208, EC 6.3.3.1). Catalysed by phosphoribosylformylglycinamidine cyclo-ligase: BIS30_13855.
Aminoimidazole ribotide <=> 5-Carboxyamino-1-(5-phospho-D-ribosyl)imidazole. ATP + Aminoimidazole ribotide + HCO3- <=> ADP + Orthophosphate + 5-Carboxyamino-1-(5-phospho-D-ribosyl)imidazole (R07404, EC 6.3.4.18). Catalysed by 5-(carboxyamino)imidazole ribonucleotide synthase: BIS30_13820.
5-Carboxyamino-1-(5-phospho-D-ribosyl)imidazole <=> 1-(5-Phospho-D-ribosyl)-5-amino-4-imidazolecarboxylate (R07405, EC 5.4.99.18). Catalysed by 5-(carboxyamino)imidazole ribonucleotide mutase: BIS30_13815.
1-(5-Phospho-D-ribosyl)-5-amino-4-imidazolecarboxylate <=> 1-(5'-Phosphoribosyl)-5-amino-4-(N-succinocarboxamide)-imidazole. ATP + 1-(5-Phospho-D-ribosyl)-5-amino-4-imidazolecarboxylate + L-Aspartate <=> ADP + Orthophosphate + 1-(5'-Phosphoribosyl)-5-amino-4-(N-succinocarboxamide)-imidazole (R04591, EC 6.3.2.6). Catalysed by phosphoribosylaminoimidazole-succinocarboxamide synthase: BIS30_13830.
1-(5'-Phosphoribosyl)-5-amino-4-(N-succinocarboxamide)-imidazole <=> 1-(5'-Phosphoribosyl)-5-amino-4-imidazolecarboxamide. 1-(5'-Phosphoribosyl)-5-amino-4-(N-succinocarboxamide)-imidazole <=> Fumarate + 1-(5'-Phosphoribosyl)-5-amino-4-imidazolecarboxamide (R04559, EC 4.3.2.2). Catalysed by adenylosuccinate lyase: BIS30_13825.
1-(5'-Phosphoribosyl)-5-amino-4-imidazolecarboxamide <=> 1-(5'-Phosphoribosyl)-5-formamido-4-imidazolecarboxamide. 10-Formyltetrahydrofolate + 1-(5'-Phosphoribosyl)-5-amino-4-imidazolecarboxamide <=> Tetrahydrofolate + 1-(5'-Phosphoribosyl)-5-formamido-4-imidazolecarboxamide (R04560, EC 2.1.2.3). Catalysed by phosphoribosylaminoimidazolecarboxamide formyltransferase / IMP cyclohydrolase: purH.
5'-Phosphoribosylglycinamide <=> 5'-Phosphoribosyl-N-formylglycinamide. Formate + ATP + 5'-Phosphoribosylglycinamide <=> ADP + Orthophosphate + 5'-Phosphoribosyl-N-formylglycinamide (R06974, EC 6.3.1.21). Catalysed by phosphoribosylglycinamide formyltransferase 2: purT (BIS30_11655).
N6-Acetyl-LL-2,6-diaminoheptanedioate <=> N-Acetyl-L-2-amino-6-oxopimelate. N6-Acetyl-LL-2,6-diaminoheptanedioate + 2-Oxoglutarate <=> N-Acetyl-L-2-amino-6-oxopimelate + L-Glutamate (R04467, EC 2.6.1.-). Catalysed by aminotransferase: BIS30_17805.
2-Octaprenyl-6-methoxy-1,4-benzoquinone <=> 2-Octaprenyl-3-methyl-6-methoxy-1,4-benzoquinone. 2-Octaprenyl-6-methoxy-1,4-benzoquinone + S-Adenosyl-L-methionine <=> 2-Octaprenyl-3-methyl-6-methoxy-1,4-benzoquinone + S-Adenosyl-L-homocysteine (R04990). Catalysed by demethylmenaquinone methyltransferase / 2-methoxy-6-polyprenyl-1,4-benzoquinol methylase: BIS30_01025.
meso-2,3-Butanediol <=> (S)-Acetoin. meso-2,3-Butanediol + NAD+ <=> (S)-Acetoin + NADH + H+ (R10504, EC 1.1.1.-). Catalysed by (R,R)-butanediol dehydrogenase / meso-butanediol dehydrogenase / diacetyl reductase: BIS30_13705.
meso-2,3-Butanediol <=> (R)-Acetoin. meso-2,3-Butanediol + NAD+ <=> (R)-Acetoin + NADH + H+ (R10505, EC 1.1.1.-). Catalysed by meso-butanediol dehydrogenase / (S,S)-butanediol dehydrogenase / diacetyl reductase: BIS30_20515; meso-butanediol dehydrogenase / (S,S)-butanediol dehydrogenase / diacetyl reductase: BIS30_09795.
Links Sinigrin and Sinigrin-6-phosphate. Sinigrin + Protein N(pi)-phospho-L-histidine <=> Sinigrin-6-phosphate + Protein histidine (R13791, EC 2.7.1.-). Catalysed by beta-glucoside PTS system EIICBA component: BIS30_09325, BIS30_09485, BIS30_09910.
UDP-glucose <=> D-Glucose 1-phosphate. UTP + D-Glucose 1-phosphate <=> Diphosphate + UDP-glucose (R00289, EC 2.7.7.9). Catalysed by UTP--glucose-1-phosphate uridylyltransferase: BIS30_04815, BIS30_07480, BIS30_19950.
UDP-glucose <=> Amylose. UDP-glucose + Amylose <=> UDP + Amylose (R00292, EC 2.4.1.11). Catalysed by glycogen synthase: BIS30_02195.
D-Fructose <=> D-Fructose 6-phosphate. ATP + D-Fructose <=> ADP + D-Fructose 6-phosphate (R00760, EC 2.7.1.4). Catalysed by fructokinase: BIS30_13525, BIS30_13670.
Sucrose <=> D-Fructose. Sucrose + H2O <=> D-Fructose + D-Glucose (R00801, EC 3.2.1.20, 3.2.1.26). Catalysed by alpha-glucosidase: BIS30_05175; beta-fructofuranosidase: BIS30_08740.
(S)-3-Methyl-2-oxopentanoic acid + Enzyme N6-(lipoyl)lysine <=> [Dihydrolipoyllysine-residue (2-methylpropanoyl)transferase] S-(2-methylbutanoyl)dihydrolipoyllysine + CO2 (R04225, EC 1.2.4.4). Catalysed by 2-oxoisovalerate dehydrogenase E1 component subunit alpha: BIS30_01740; 2-oxoisovalerate dehydrogenase E1 component subunit beta: BIS30_01735.
Prephytoene diphosphate <=> all-trans-Phytoene + Diphosphate (R07270, EC 2.5.1.32). Catalysed by 15-cis-phytoene synthase: BIS30_16115.
Enzyme N6-(dihydrolipoyl)lysine + NAD+ <=> Enzyme N6-(lipoyl)lysine + NADH + H+ (R07618, EC 1.8.1.4). Catalysed by dihydrolipoyl dehydrogenase: BIS30_01745, acoL, BIS30_18120.
Sinigrin-6-phosphate + H2O <=> Allyl isothiocyanate + Sulfate + D-Glucose 6-phosphate (R13792, EC 3.2.1.86). Catalysed by 6-phospho-beta-glucosidase: BIS30_09320, BIS30_09480, BIS30_09905, BIS30_12275, BIS30_13515.

## Other genes on the map
BIS30_14420: nitric oxide synthase [K00491; EC 1.14.14.47]
BIS30_18790: phosphate acyltransferase [K03621; EC 2.3.1.274]
BIS30_07555: beta-N-acetylglucosaminidase [K23989; EC 3.2.1.96]

## Modules complete in this genome
Valine/isoleucine biosynthesis, pyruvate => valine / 2-oxobutanoate => isoleucine (M00019)
Cysteine biosynthesis, serine => cysteine (M00021)
Shikimate pathway, phosphoenolpyruvate + erythrose-4P => chorismate (M00022)
C10-C20 isoprenoid biosynthesis, bacteria (M00364)
Histidine biosynthesis, PRPP => histidine (M00026)
Menaquinone biosynthesis, chorismate (+ polyprenyl-PP) => menaquinol (M00116)
Pantothenate biosynthesis, valine/L-aspartate => pantothenate (M00119)
Threonine biosynthesis, aspartate => homoserine => threonine (M00018)
Siroheme biosynthesis, glutamyl-tRNA => siroheme (M00846)
dTDP-L-Rha biosynthesis, Glc-1P => dTDP-L-Rha (M00793)
Kanosamine biosynthesis, glucose-6P => kanosamine (M00877)
Bacilysin biosynthesis, prephenate => bacilysin (M00787)
